A KEGG organism pathway
Organism: Streptococcus lactarius (Prokaryotes > Bacteria > Bacilli > Streptococcus) (part 2 of 4)
Projected from a reference pathway through KEGG orthologs, so not all of it need apply to this organism.

[Reaction sequence 16]
3. L-Glutamate 5-semialdehyde <=> (S)-1-Pyrroline-5-carboxylate. L-Glutamate 5-semialdehyde <=> (S)-1-Pyrroline-5-carboxylate + H2O (R03314). Non-enzymatic.
4. (S)-1-Pyrroline-5-carboxylate <=> L-Proline. L-Proline + NADP+ <=> (S)-1-Pyrroline-5-carboxylate + NADPH + H+ (R01251, EC 1.5.1.2). Catalysed by pyrroline-5-carboxylate reductase: proC (J4854_06590).

[Reaction sequence 17]
1. L-Serine <=> O-Acetyl-L-serine. L-Serine + Acetyl-CoA <=> O-Acetyl-L-serine + CoA (R00586, EC 2.3.1.30). Catalysed by serine O-acetyltransferase: cysE (J4854_01775), J4854_04870.
2. O-Acetyl-L-serine + Hydrogen sulfide <=> L-Cysteine. O-Acetyl-L-serine + Hydrogen sulfide <=> L-Cysteine + Acetate (R00897, EC 2.5.1.47). Catalysed by cysteine synthase: cysK (J4854_02685).

[Reaction sequence 18]
1. Acetyl-CoA <=> Acetyl phosphate. Acetyl-CoA + Orthophosphate <=> CoA + Acetyl phosphate (R00230, EC 2.3.1.8). Catalysed by phosphate acetyltransferase: pta (J4854_05610).
2. Acetyl phosphate <=> Acetate. ATP + Acetate <=> ADP + Acetyl phosphate (R00315, EC 2.7.2.1). Catalysed by acetate kinase: J4854_01175.

[Reaction sequence 19]
1. Starch <=> D-Glucose 1-phosphate. Starch + Orthophosphate <=> Amylose + D-Glucose 1-phosphate (R02111, EC 2.4.1.1). Catalysed by glycogen phosphorylase: glgP (J4854_10025); 4-alpha-glucanotransferase: malQ (J4854_10030); pullulanase: pulA (J4854_04745), pulA (J4854_10060).
2. D-Glucose 1-phosphate <=> D-Glucose 6-phosphate (R08639, EC 5.4.2.2). Catalysed by phosphoglucomutase: J4854_05625, J4854_08740.

[Reaction sequence 20 (genes listed for only part of it)]
1. GTP <=> Formamidopyrimidine nucleoside triphosphate. GTP + H2O <=> Formamidopyrimidine nucleoside triphosphate (R00428, EC 3.5.4.16). Catalysed by GTP cyclohydrolase IA: folE (J4854_01190).
2. Formamidopyrimidine nucleoside triphosphate <=> 2,5-Diaminopyrimidine nucleoside triphosphate. Formamidopyrimidine nucleoside triphosphate + H2O <=> 2,5-Diaminopyrimidine nucleoside triphosphate + Formate (R05046, EC 3.5.4.16). Catalysed by GTP cyclohydrolase IA: folE.
3. 2,5-Diaminopyrimidine nucleoside triphosphate <=> 2,5-Diamino-6-(5'-triphosphoryl-3',4'-trihydroxy-2'-oxopentyl)-amino-4-oxopyrimidine (R05048, EC 3.5.4.16). Catalysed by GTP cyclohydrolase IA: folE.
4. 2,5-Diamino-6-(5'-triphosphoryl-3',4'-trihydroxy-2'-oxopentyl)-amino-4-oxopyrimidine <=> 7,8-Dihydroneopterin 3'-triphosphate. 7,8-Dihydroneopterin 3'-triphosphate + H2O <=> 2,5-Diamino-6-(5'-triphosphoryl-3',4'-trihydroxy-2'-oxopentyl)-amino-4-oxopyrimidine (R04639, EC 3.5.4.16). Catalysed by GTP cyclohydrolase IA: folE.
5. 7,8-Dihydroneopterin 3'-triphosphate <=> Dihydroneopterin phosphate. Reaction R04638. No gene is listed for this step.
6. Dihydroneopterin phosphate <=> 7,8-Dihydroneopterin. Reaction R04621. No gene is listed for this step.
7. 7,8-Dihydroneopterin <=> 6-(Hydroxymethyl)-7,8-dihydropterin. 7,8-Dihydroneopterin <=> Glycolaldehyde + 6-(Hydroxymethyl)-7,8-dihydropterin (R03504, EC 4.1.2.25). Catalysed by dihydroneopterin aldolase / 2-amino-4-hydroxy-6-hydroxymethyldihydropteridine diphosphokinase: folK (J4854_01195).
8. 6-(Hydroxymethyl)-7,8-dihydropterin <=> 6-Hydroxymethyl-7,8-dihydropterin diphosphate. ATP + 6-(Hydroxymethyl)-7,8-dihydropterin <=> AMP + 6-Hydroxymethyl-7,8-dihydropterin diphosphate (R03503, EC 2.7.6.3). Catalysed by dihydroneopterin aldolase / 2-amino-4-hydroxy-6-hydroxymethyldihydropteridine diphosphokinase: folK.
9. From the product of step 7: 6-(Hydroxymethyl)-7,8-dihydropterin <=> Dihydropteroate. 6-(Hydroxymethyl)-7,8-dihydropterin + 4-Aminobenzoate <=> Dihydropteroate + H2O (R03066, EC 2.5.1.15). Catalysed by dihydropteroate synthase: folP (J4854_01180).
10. From the product of step 8: 6-Hydroxymethyl-7,8-dihydropterin diphosphate <=> Dihydropteroate. 6-Hydroxymethyl-7,8-dihydropterin diphosphate + 4-Aminobenzoate <=> Diphosphate + Dihydropteroate (R03067, EC 2.5.1.15). Catalysed by dihydropteroate synthase: folP.
11. Dihydropteroate <=> Dihydrofolate. ATP + Dihydropteroate + L-Glutamate <=> ADP + Orthophosphate + Dihydrofolate (R02237, EC 6.3.2.12, 6.3.2.17). Catalysed by dihydrofolate synthase / folylpolyglutamate synthase: J4854_01185, J4854_09925.
12. Dihydrofolate <=> Tetrahydrofolate. Tetrahydrofolate + NAD+ <=> Dihydrofolate + NADH + H+ (R00936, EC 1.5.1.3). Catalysed by dihydrofolate reductase: J4854_06085. Alternatively: Tetrahydrofolate + NADP+ <=> Dihydrofolate + NADPH + H+ (R00939, EC 1.5.1.3). Catalysed by dihydrofolate reductase: J4854_06085.

[Reaction sequence 21 (genes listed for only part of it)]
1. beta-D-Glucose 6-phosphate <=> D-Glucono-1,5-lactone 6-phosphate. Reaction R02736 (J4854_07590), as in step 1 of reaction sequence 7. Alternatively: Reaction R10907 (J4854_07590), as in step 1 of reaction sequence 7.
2. D-Glucono-1,5-lactone 6-phosphate <=> 6-Phospho-D-gluconate. Reaction R02035 (J4854_07300), as in step 2 of reaction sequence 7.
3. 6-Phospho-D-gluconate <=> D-Ribulose 5-phosphate. Reaction R01528 (gndA), as in step 3 of reaction sequence 7. Alternatively: Reaction R10221 (gndA), as in step 3 of reaction sequence 7.
4. D-Ribulose 5-phosphate <=> D-Xylulose 5-phosphate (R01529, EC 5.1.3.1). Catalysed by ribulose-phosphate 3-epimerase: J4854_09370.
5. From the product of step 3: D-Ribulose 5-phosphate <=> D-Ribose 5-phosphate. D-Ribose 5-phosphate <=> D-Ribulose 5-phosphate (R01056, EC 5.3.1.6). Catalysed by ribose 5-phosphate isomerase A: rpiA (J4854_05345).
6. D-Ribose 5-phosphate + D-Xylulose 5-phosphate <=> Sedoheptulose 7-phosphate + D-Glyceraldehyde 3-phosphate. Reaction R01641. No gene is listed for this step.
7. Sedoheptulose 7-phosphate + D-Glyceraldehyde 3-phosphate <=> D-Erythrose 4-phosphate + D-Fructose 6-phosphate. Reaction R08575. No gene is listed for this step.
8. D-Erythrose 4-phosphate + D-Xylulose 5-phosphate <=> D-Fructose 6-phosphate + D-Glyceraldehyde 3-phosphate. Reaction R01067. No gene is listed for this step.
9. D-Fructose 6-phosphate <=> alpha-D-Glucose 6-phosphate. Reaction R13199 (J4854_09655), as in step 2 of reaction sequence 4.
10. alpha-D-Glucose 6-phosphate <=> beta-D-Glucose 6-phosphate (R02739, EC 5.3.1.9). Catalysed by glucose-6-phosphate isomerase: J4854_09655.

[Reaction sequence 22 (genes listed for only part of it)]
1. L-Aspartate <=> 4-Phospho-L-aspartate. Reaction R00480 (J4854_02280), as in step 1 of reaction sequence 5.
2. 4-Phospho-L-aspartate <=> L-Aspartate 4-semialdehyde. Reaction R02291 (J4854_06020), as in step 2 of reaction sequence 5.
3. L-Aspartate 4-semialdehyde <=> (2S,4S)-4-Hydroxy-2,3,4,5-tetrahydrodipicolinate. L-Aspartate 4-semialdehyde + Pyruvate <=> (2S,4S)-4-Hydroxy-2,3,4,5-tetrahydrodipicolinate + H2O (R10147, EC 4.3.3.7). Catalysed by 4-hydroxy-tetrahydrodipicolinate synthase: dapA (J4854_06015).
4. (2S,4S)-4-Hydroxy-2,3,4,5-tetrahydrodipicolinate <=> 2,3,4,5-Tetrahydrodipicolinate. 2,3,4,5-Tetrahydrodipicolinate + NAD+ + H2O <=> (2S,4S)-4-Hydroxy-2,3,4,5-tetrahydrodipicolinate + NADH + H+ (R04198, EC 1.17.1.8). Catalysed by 4-hydroxy-tetrahydrodipicolinate reductase: J4854_06120. Alternatively: 2,3,4,5-Tetrahydrodipicolinate + NADP+ + H2O <=> (2S,4S)-4-Hydroxy-2,3,4,5-tetrahydrodipicolinate + NADPH + H+ (R04199, EC 1.17.1.8). Catalysed by 4-hydroxy-tetrahydrodipicolinate reductase: J4854_06120.
5. 2,3,4,5-Tetrahydrodipicolinate <=> N-Acetyl-L-2-amino-6-oxopimelate. Reaction R04364. No gene is listed for this step.
6. N-Acetyl-L-2-amino-6-oxopimelate <=> N6-Acetyl-LL-2,6-diaminoheptanedioate. N6-Acetyl-LL-2,6-diaminoheptanedioate + 2-Oxoglutarate <=> N-Acetyl-L-2-amino-6-oxopimelate + L-Glutamate (R04467, EC 2.6.1.-). Catalysed by aminotransferase: J4854_00270.
7. N6-Acetyl-LL-2,6-diaminoheptanedioate <=> LL-2,6-Diaminoheptanedioate. N6-Acetyl-LL-2,6-diaminoheptanedioate + H2O <=> Acetate + LL-2,6-Diaminoheptanedioate (R02733, EC 3.5.1.47). Catalysed by N-acetyldiaminopimelate deacetylase: J4854_09620.
8. LL-2,6-Diaminoheptanedioate <=> meso-2,6-Diaminoheptanedioate. Reaction R02735. No gene is listed for this step.
9. meso-2,6-Diaminoheptanedioate <=> L-Lysine. meso-2,6-Diaminoheptanedioate <=> L-Lysine + CO2 (R00451, EC 4.1.1.20). Catalysed by diaminopimelate decarboxylase: J4854_08135.

[Reaction sequence 23 (genes listed for only part of it)]
1. L-Aspartate <=> 4-Phospho-L-aspartate. Reaction R00480 (J4854_02280), as in step 1 of reaction sequence 5.
2. 4-Phospho-L-aspartate <=> L-Aspartate 4-semialdehyde. Reaction R02291 (J4854_06020), as in step 2 of reaction sequence 5.
3. L-Aspartate 4-semialdehyde <=> (2S,4S)-4-Hydroxy-2,3,4,5-tetrahydrodipicolinate. Reaction R10147 (dapA), as in step 3 of reaction sequence 22.
4. (2S,4S)-4-Hydroxy-2,3,4,5-tetrahydrodipicolinate <=> 2,3,4,5-Tetrahydrodipicolinate. Reaction R04198 (J4854_06120), as in step 4 of reaction sequence 22. Alternatively: Reaction R04199 (J4854_06120), as in step 4 of reaction sequence 22.
5. 2,3,4,5-Tetrahydrodipicolinate <=> N-Succinyl-2-L-amino-6-oxoheptanedioate. Succinyl-CoA + 2,3,4,5-Tetrahydrodipicolinate + H2O <=> CoA + N-Succinyl-2-L-amino-6-oxoheptanedioate (R04365, EC 2.3.1.117). Catalysed by 2,3,4,5-tetrahydropyridine-2,6-dicarboxylate N-succinyltransferase: dapD (J4854_09625).
6. N-Succinyl-2-L-amino-6-oxoheptanedioate <=> N-Succinyl-LL-2,6-diaminoheptanedioate. Reaction R04475. No gene is listed for this step.
7. N-Succinyl-LL-2,6-diaminoheptanedioate <=> LL-2,6-Diaminoheptanedioate. N-Succinyl-LL-2,6-diaminoheptanedioate + H2O <=> Succinate + LL-2,6-Diaminoheptanedioate (R02734, EC 3.5.1.18). Catalysed by succinyl-diaminopimelate desuccinylase: J4854_08365.
8. LL-2,6-Diaminoheptanedioate <=> meso-2,6-Diaminoheptanedioate. Reaction R02735. No gene is listed for this step.
9. meso-2,6-Diaminoheptanedioate <=> L-Lysine. Reaction R00451 (J4854_08135), as in step 9 of reaction sequence 22.

[Reaction sequence 24]
1. L-Glutamine <=> Carbamoyl phosphate. 2 ATP + L-Glutamine + HCO3- + H2O <=> 2 ADP + Orthophosphate + L-Glutamate + Carbamoyl phosphate (R00575, EC 6.3.5.5). Catalysed by carbamoyl-phosphate synthase large subunit: carB (J4854_00730), J4854_06220; carbamoyl-phosphate synthase small subunit: carA (J4854_00725), J4854_06225.
2. Carbamoyl phosphate <=> N-Carbamoyl-L-aspartate. Carbamoyl phosphate + L-Aspartate <=> Orthophosphate + N-Carbamoyl-L-aspartate (R01397, EC 2.1.3.2). Catalysed by aspartate carbamoyltransferase catalytic subunit: J4854_06230.
3. N-Carbamoyl-L-aspartate <=> (S)-Dihydroorotate. (S)-Dihydroorotate + H2O <=> N-Carbamoyl-L-aspartate (R01993, EC 3.5.2.3). Catalysed by dihydroorotase: J4854_05440.
4. (S)-Dihydroorotate <=> Orotate. (S)-Dihydroorotate + Fumarate <=> Orotate + Succinate (R01867, EC 1.3.98.1). Catalysed by dihydroorotate dehydrogenase (fumarate): J4854_09040. Alternatively: (S)-Dihydroorotate + NAD+ <=> Orotate + H+ + NADH (R01869, EC 1.3.1.14). Catalysed by dihydroorotate dehydrogenase electron transfer subunit: J4854_05395; dihydroorotate dehydrogenase (NAD+) catalytic subunit: J4854_05400.
5. Orotate + 5-Phospho-alpha-D-ribose 1-diphosphate <=> Orotidine 5'-phosphate. Orotidine 5'-phosphate + Diphosphate <=> Orotate + 5-Phospho-alpha-D-ribose 1-diphosphate (R01870, EC 2.4.2.10). Catalysed by orotate phosphoribosyltransferase: J4854_05410.
6. Orotidine 5'-phosphate <=> UMP. Orotidine 5'-phosphate <=> UMP + CO2 (R00965, EC 4.1.1.23). Catalysed by orotidine-5'-phosphate decarboxylase: pyrF (J4854_05405).

[Reaction sequence 25 (genes listed for only part of it)]
1. Phosphoenolpyruvate + D-Erythrose 4-phosphate <=> 2-Dehydro-3-deoxy-D-arabino-heptonate 7-phosphate. Phosphoenolpyruvate + D-Erythrose 4-phosphate + H2O <=> 2-Dehydro-3-deoxy-D-arabino-heptonate 7-phosphate + Orthophosphate (R01826, EC 2.5.1.54). Catalysed by 3-deoxy-7-phosphoheptulonate synthase: J4854_08490.
2. 2-Dehydro-3-deoxy-D-arabino-heptonate 7-phosphate <=> 3-Dehydroquinate. 2-Dehydro-3-deoxy-D-arabino-heptonate 7-phosphate <=> 3-Dehydroquinate + Orthophosphate (R03083, EC 4.2.3.4). Catalysed by 3-dehydroquinate synthase: aroB (J4854_04770).
3. 3-Dehydroquinate <=> 3-Dehydroshikimate. 3-Dehydroquinate <=> 3-Dehydroshikimate + H2O (R03084, EC 4.2.1.10). Catalysed by 3-dehydroquinate dehydratase I: J4854_04760.
4. 3-Dehydroshikimate <=> Shikimate. Reaction R02413. No gene is listed for this step.
5. Shikimate <=> Shikimate 3-phosphate. ATP + Shikimate <=> ADP + Shikimate 3-phosphate (R02412, EC 2.7.1.71). Catalysed by shikimate kinase: J4854_04795.
6. Shikimate 3-phosphate <=> 5-O-(1-Carboxyvinyl)-3-phosphoshikimate. Phosphoenolpyruvate + Shikimate 3-phosphate <=> Orthophosphate + 5-O-(1-Carboxyvinyl)-3-phosphoshikimate (R03460, EC 2.5.1.19). Catalysed by 3-phosphoshikimate 1-carboxyvinyltransferase: aroA (J4854_04790).
7. 5-O-(1-Carboxyvinyl)-3-phosphoshikimate <=> Chorismate. 5-O-(1-Carboxyvinyl)-3-phosphoshikimate <=> Chorismate + Orthophosphate (R01714, EC 4.2.3.5). Catalysed by chorismate synthase: aroC (J4854_04775).

[Reaction sequence 26 (genes listed for only part of it)]
1. Malonyl-[acyl-carrier protein] <=> Malonyl-[acp] methyl ester. Reaction R09543. No gene is listed for this step.
2. Malonyl-[acp] methyl ester <=> 3-Ketoglutaryl-[acp] methyl ester. Malonyl-[acp] methyl ester + Malonyl-[acyl-carrier protein] <=> 3-Ketoglutaryl-[acp] methyl ester + CO2 + Acyl-carrier protein (R10115, EC 2.3.1.179). Catalysed by 3-oxoacyl-[acyl-carrier-protein] synthase II: fabF.
3. 3-Ketoglutaryl-[acp] methyl ester <=> 3-Hydroxyglutaryl-[acp] methyl ester. 3-Ketoglutaryl-[acp] methyl ester + NADPH + H+ <=> 3-Hydroxyglutaryl-[acp] methyl ester + NADP+ (R10116, EC 1.1.1.100). Catalysed by 3-oxoacyl-[acyl-carrier protein] reductase: fabG, J4854_03405.
4. 3-Hydroxyglutaryl-[acp] methyl ester <=> Enoylglutaryl-[acp] methyl ester. 3-Hydroxyglutaryl-[acp] methyl ester <=> Enoylglutaryl-[acp] methyl ester + H2O (R10117, EC 4.2.1.59). Catalysed by 3-hydroxyacyl-[acyl-carrier-protein] dehydratase: fabZ.
5. Enoylglutaryl-[acp] methyl ester <=> Glutaryl-[acp] methyl ester. Reaction R10118. No gene is listed for this step.
6. Glutaryl-[acp] methyl ester <=> 3-Ketopimeloyl-[acp] methyl ester. Glutaryl-[acp] methyl ester + Malonyl-[acyl-carrier protein] <=> 3-Ketopimeloyl-[acp] methyl ester + CO2 + Acyl-carrier protein (R10119, EC 2.3.1.179). Catalysed by 3-oxoacyl-[acyl-carrier-protein] synthase II: fabF.
7. 3-Ketopimeloyl-[acp] methyl ester <=> 3-Hydroxypimeloyl-[acp] methyl ester. 3-Ketopimeloyl-[acp] methyl ester + NADPH + H+ <=> 3-Hydroxypimeloyl-[acp] methyl ester + NADP+ (R10120, EC 1.1.1.100). Catalysed by 3-oxoacyl-[acyl-carrier protein] reductase: fabG, J4854_03405.
8. 3-Hydroxypimeloyl-[acp] methyl ester <=> Enoylpimeloyl-[acp] methyl ester. 3-Hydroxypimeloyl-[acp] methyl ester <=> Enoylpimeloyl-[acp] methyl ester + H2O (R10121, EC 4.2.1.59). Catalysed by 3-hydroxyacyl-[acyl-carrier-protein] dehydratase: fabZ.
9. Enoylpimeloyl-[acp] methyl ester <=> Pimeloyl-[acyl-carrier protein] methyl ester. Reaction R10122. No gene is listed for this step.
10. Pimeloyl-[acyl-carrier protein] methyl ester <=> Pimeloyl-[acyl-carrier protein]. Reaction R09725. No gene is listed for this step.

[Reaction sequence 27 (genes listed for only part of it)]
1. Acetyl-CoA <=> Acetoacetyl-CoA. Reaction R00238. No gene is listed for this step.
2. Acetoacetyl-CoA + Acetyl-CoA <=> (S)-3-Hydroxy-3-methylglutaryl-CoA. (S)-3-Hydroxy-3-methylglutaryl-CoA + CoA <=> Acetyl-CoA + H2O + Acetoacetyl-CoA (R01978, EC 2.3.3.10). Catalysed by hydroxymethylglutaryl-CoA synthase: J4854_09130.
3. (S)-3-Hydroxy-3-methylglutaryl-CoA <=> (R)-Mevalonate. Reaction R02082. No gene is listed for this step.
4. (R)-Mevalonate <=> (R)-5-Phosphomevalonate. ATP + (R)-Mevalonate <=> ADP + (R)-5-Phosphomevalonate (R02245, EC 2.7.1.36). Catalysed by mevalonate kinase: mvk (J4854_09165).
5. (R)-5-Phosphomevalonate <=> (R)-5-Diphosphomevalonate. ATP + (R)-5-Phosphomevalonate <=> ADP + (R)-5-Diphosphomevalonate (R03245, EC 2.7.4.2). Catalysed by phosphomevalonate kinase: J4854_09155.
6. (R)-5-Diphosphomevalonate <=> Isopentenyl diphosphate. ATP + (R)-5-Diphosphomevalonate <=> ADP + Orthophosphate + Isopentenyl diphosphate + CO2 (R01121, EC 4.1.1.33). Catalysed by diphosphomevalonate decarboxylase: mvaD (J4854_09160).
7. Isopentenyl diphosphate <=> Dimethylallyl diphosphate (R01123, EC 5.3.3.2). Catalysed by isopentenyl-diphosphate Delta-isomerase: J4854_09150.

[Reaction sequence 28 (genes listed for only part of it)]
1. IMP <=> Xanthosine 5'-phosphate. IMP + NAD+ + H2O <=> Xanthosine 5'-phosphate + NADH + H+ (R01130, EC 1.1.1.205). Catalysed by IMP dehydrogenase: guaB (J4854_10265).
2. Xanthosine 5'-phosphate <=> GMP. ATP + Xanthosine 5'-phosphate + Ammonia <=> AMP + Diphosphate + GMP (R01230, EC 6.3.5.2). Catalysed by GMP synthase (glutamine-hydrolysing): J4854_05365, guaA (J4854_05835). Alternatively: ATP + Xanthosine 5'-phosphate + L-Glutamine + H2O <=> AMP + Diphosphate + GMP + L-Glutamate (R01231, EC 6.3.5.2). Catalysed by GMP synthase (glutamine-hydrolysing): J4854_05365, guaA.
3. GMP <=> GDP. ATP + GMP <=> ADP + GDP (R00332, EC 2.7.4.8). Catalysed by guanylate kinase: gmk (J4854_02625).
4. GDP <=> GTP. Reaction R00330. No gene is listed for this step.

[Reaction sequence 29 (genes listed for only part of it)]
1. ADP <=> dADP. dADP + Thioredoxin disulfide + H2O <=> Thioredoxin + ADP (R02017, EC 1.17.4.1). Catalysed by ribonucleoside-diphosphate reductase alpha chain: nrdE (J4854_03795); ribonucleoside-diphosphate reductase beta chain: nrdF (J4854_03790).
2. dADP <=> dATP. Reaction R01137. No gene is listed for this step.
3. New starting compound: GDP <=> dGDP. dGDP + Thioredoxin disulfide + H2O <=> GDP + Thioredoxin (R02019, EC 1.17.4.1). Catalysed by ribonucleoside-diphosphate reductase alpha chain: nrdE; ribonucleoside-diphosphate reductase beta chain: nrdF.
4. dGDP <=> dGTP. Reaction R01857. No gene is listed for this step.
5. New starting compound: CDP <=> dCDP. dCDP + Thioredoxin disulfide + H2O <=> Thioredoxin + CDP (R02024, EC 1.17.4.1). Catalysed by ribonucleoside-diphosphate reductase alpha chain: nrdE; ribonucleoside-diphosphate reductase beta chain: nrdF.
6. dCDP <=> dCTP. Reaction R02326. No gene is listed for this step.
7. New starting compound: UDP <=> dUDP. dUDP + Thioredoxin disulfide + H2O <=> Thioredoxin + UDP (R02018, EC 1.17.4.1). Catalysed by ribonucleoside-diphosphate reductase alpha chain: nrdE; ribonucleoside-diphosphate reductase beta chain: nrdF.
8. dUDP <=> dUTP. Reaction R02331. No gene is listed for this step.

[Reaction sequence 30 (genes listed for only part of it)]
1. UDP <=> dUDP. Reaction R02018 (nrdE, nrdF), as in step 7 of reaction sequence 29.
2. dUDP <=> dUTP. Reaction R02331. No gene is listed for this step.
3. dUTP <=> dUMP. dUTP + H2O <=> dUMP + Diphosphate (R02100, EC 3.6.1.23). Catalysed by dUTP diphosphatase: J4854_09560.
4. dUMP <=> dTMP. dUMP + 5,10-Methylenetetrahydrofolate <=> Dihydrofolate + dTMP (R02101, EC 2.1.1.45). Catalysed by thymidylate synthase: J4854_06095.
5. dTMP <=> dTDP. ATP + dTMP <=> ADP + dTDP (R02094, EC 2.7.4.9). Catalysed by dTMP kinase: J4854_07935.
6. dTDP <=> dTTP. Reaction R02093. No gene is listed for this step.

[Reaction sequence 31 (genes listed for only part of it)]
1. Ammonia <=> L-Glutamine. ATP + L-Glutamate + Ammonia <=> ADP + Orthophosphate + L-Glutamine (R00253, EC 6.3.1.2). Catalysed by glutamine synthetase: glnA (J4854_09305).
2. L-Glutamine <=> Carbamoyl phosphate. Reaction R00575 (carB, J4854_06220, carA, J4854_06225), as in step 1 of reaction sequence 24.
3. Carbamoyl phosphate <=> L-Citrulline. Carbamoyl phosphate + L-Ornithine <=> Orthophosphate + L-Citrulline (R01398, EC 2.1.3.3). Catalysed by ornithine carbamoyltransferase: argF (J4854_03710).
4. L-Citrulline <=> N-(L-Arginino)succinate. ATP + L-Citrulline + L-Aspartate <=> AMP + Diphosphate + N-(L-Arginino)succinate (R01954, EC 6.3.4.5). Catalysed by argininosuccinate synthase: J4854_06810.
5. N-(L-Arginino)succinate <=> L-Arginine. Reaction R01086. No gene is listed for this step.
6. L-Arginine <=> CO2 + Ammonia. Reaction R13308. No gene is listed for this step.

[Reaction sequence 32 (genes listed for only part of it)]
1. IMP <=> N6-(1,2-Dicarboxyethyl)-AMP. GTP + IMP + L-Aspartate <=> GDP + Orthophosphate + N6-(1,2-Dicarboxyethyl)-AMP (R01135, EC 6.3.4.4). Catalysed by adenylosuccinate synthase: J4854_09685.
2. N6-(1,2-Dicarboxyethyl)-AMP <=> AMP. N6-(1,2-Dicarboxyethyl)-AMP <=> Fumarate + AMP (R01083, EC 4.3.2.2). Catalysed by adenylosuccinate lyase: purB.
3. AMP <=> ADP. ATP + AMP <=> 2 ADP (R00127, EC 2.7.4.3). Catalysed by adenylate kinase: J4854_00900.
4. ADP <=> ATP. Reaction R00331. No gene is listed for this step.

[Reaction sequence 33 (genes listed for only part of it)]
1. UMP <=> UDP. ATP + UMP <=> ADP + UDP (R00158, EC 2.7.4.22). Catalysed by uridylate kinase: J4854_07825.
2. UDP <=> UTP. Reaction R00156. No gene is listed for this step.
3. UTP <=> CTP. ATP + UTP + Ammonia <=> ADP + Orthophosphate + CTP (R00571, EC 6.3.4.2). Catalysed by CTP synthase: J4854_02020. Alternatively: ATP + UTP + L-Glutamine + H2O <=> ADP + Orthophosphate + CTP + L-Glutamate (R00573, EC 6.3.4.2). Catalysed by CTP synthase: J4854_02020.
4. CTP <=> CDP. Reaction R00570. No gene is listed for this step.

[Reaction sequence 34 (genes listed for only part of it)]
1. Pyruvate <=> (R)-2-Methylmalate. Reaction R07399. No gene is listed for this step.
2. (R)-2-Methylmalate <=> 2-Methylmaleate. (R)-2-Methylmalate <=> 2-Methylmaleate + H2O (R03896, EC 4.2.1.35). Catalysed by 3-isopropylmalate/(R)-2-methylmalate dehydratase large subunit: leuC; 3-isopropylmalate/(R)-2-methylmalate dehydratase small subunit: leuD.
3. 2-Methylmaleate <=> D-erythro-3-Methylmalate. 2-Methylmaleate + H2O <=> D-erythro-3-Methylmalate (R03898, EC 4.2.1.35). Catalysed by 3-isopropylmalate/(R)-2-methylmalate dehydratase large subunit: leuC; 3-isopropylmalate/(R)-2-methylmalate dehydratase small subunit: leuD.
4. D-erythro-3-Methylmalate <=> 2-Oxobutanoate. 2-Oxobutanoate + CO2 + NADH + H+ <=> D-erythro-3-Methylmalate + NAD+ (R00994, EC 1.1.1.85). Catalysed by 3-isopropylmalate dehydrogenase: leuB.

[Reaction sequence 35 (genes listed for only part of it)]
1. L-Methionine <=> S-Adenosyl-L-methionine. Orthophosphate + Diphosphate + S-Adenosyl-L-methionine <=> ATP + L-Methionine + H2O (R00177, EC 2.5.1.6). Catalysed by S-adenosylmethionine synthetase: metK (J4854_04680).
2. S-Adenosyl-L-methionine <=> S-Adenosyl-L-homocysteine. Reaction R10404. No gene is listed for this step.
3. S-Adenosyl-L-homocysteine <=> S-Ribosyl-L-homocysteine. S-Adenosyl-L-homocysteine + H2O <=> S-Ribosyl-L-homocysteine + Adenine (R00194, EC 3.2.2.9). Catalysed by adenosylhomocysteine nucleosidase: J4854_03545.
4. S-Ribosyl-L-homocysteine <=> L-Homocysteine. S-Ribosyl-L-homocysteine <=> (S)-4,5-Dihydroxypentane-2,3-dione + L-Homocysteine (R01291, EC 4.4.1.21). Catalysed by S-ribosylhomocysteine lyase: J4854_02615.
5. L-Homocysteine <=> L-Cystathionine. Reaction R10305. No gene is listed for this step.
6. L-Cystathionine <=> L-Cysteine. Reaction R01001. No gene is listed for this step.

[Reaction sequence 36 (genes listed for only part of it)]
1. Chorismate <=> Prephenate (R01715, EC 5.4.99.5). Catalysed by chorismate mutase: J4854_05285.
2. Prephenate <=> Phenylpyruvate. Prephenate <=> Phenylpyruvate + H2O + CO2 (R01373, EC 4.2.1.51). Catalysed by prephenate dehydratase: pheA (J4854_04800).
3. Phenylpyruvate <=> L-Phenylalanine. Reaction R00694. No gene is listed for this step.

[Reaction sequence 37]
1. L-Glutamate <=> gamma-L-Glutamyl-L-cysteine. ATP + L-Glutamate + L-Cysteine <=> ADP + Orthophosphate + gamma-L-Glutamyl-L-cysteine (R00894, EC 6.3.2.2). Catalysed by glutamate---cysteine ligase: gshAB (J4854_06880).
2. gamma-L-Glutamyl-L-cysteine <=> Glutathione. ATP + gamma-L-Glutamyl-L-cysteine + Glycine <=> ADP + Orthophosphate + Glutathione (R00497, EC 6.3.2.3). Catalysed by glutamate---cysteine ligase / glutathione synthase: gshAB.

[Further reactions]
  3-Oxopropanoate <=> 3-Hydroxypropanoate. 3-Hydroxypropanoate + NADP+ <=> 3-Oxopropanoate + NADPH + H+ (R09289, EC 1.1.1.-). Catalysed by 3-hydroxy acid dehydrogenase / malonic semialdehyde reductase: J4854_08300.
  2-Hydroxymuconate <=> gamma-Oxalocrotonate (R03966, EC 5.3.2.6). Catalysed by 4-oxalocrotonate tautomerase: J4854_05755.
  Acetaldehyde <=> Acetyl-CoA. Acetaldehyde + CoA + NAD+ <=> Acetyl-CoA + NADH + H+ (R00228, EC 1.2.1.10). Catalysed by acetaldehyde dehydrogenase / alcohol dehydrogenase: adhE (J4854_00440).
  2-Hydroxy-5-methyl-cis,cis-muconate <=> 2-Oxo-5-methyl-cis-muconate (R05389, EC 5.3.2.6). Catalysed by 4-oxalocrotonate tautomerase: J4854_05755.
  Phosphoenolpyruvate <=> Oxaloacetate. Orthophosphate + Oxaloacetate <=> H2O + Phosphoenolpyruvate + CO2 (R00345, EC 4.1.1.31). Catalysed by phosphoenolpyruvate carboxylase: ppc (J4854_07455).
  2-Oxoglutarate <=> L-Glutamate. L-Glutamate + NADP+ + H2O <=> 2-Oxoglutarate + Ammonia + NADPH + H+ (R00248, EC 1.4.1.4). Catalysed by glutamate dehydrogenase (NADP+): gdhA (J4854_09045).
  D-Erythrose 4-phosphate + Glycerone phosphate <=> Sedoheptulose 1,7-bisphosphate. Sedoheptulose 1,7-bisphosphate <=> Glycerone phosphate + D-Erythrose 4-phosphate (R01829, EC 4.1.2.13). Catalysed by fructose-bisphosphate aldolase, class II: J4854_02035.
  5'-Methylthioadenosine <=> 5-Methylthio-D-ribose. 5'-Methylthioadenosine + H2O <=> Adenine + 5-Methylthio-D-ribose (R01401, EC 3.2.2.9). Catalysed by adenosylhomocysteine nucleosidase: J4854_03545.
  D-Glycerate <=> 2-Phospho-D-glycerate. D-Glycerate + ATP <=> 2-Phospho-D-glycerate + ADP (R08572, EC 2.7.1.165). Catalysed by glycerate 2-kinase: J4854_07345.
  L-Glutamate <=> L-Glutamyl-tRNA(Glu). tRNA(Glu) + L-Glutamate + ATP <=> L-Glutamyl-tRNA(Glu) + Diphosphate + AMP (R05578, EC 6.1.1.24). Catalysed by nondiscriminating glutamyl-tRNA synthetase: J4854_09510.
  2-Phosphoglycolate <=> Glycolate. 2-Phosphoglycolate + H2O <=> Glycolate + Orthophosphate (R01334, EC 3.1.3.18). Catalysed by phosphoglycolate phosphatase: J4854_09675, J4854_10210.
  Uridine <=> alpha-D-Ribose 1-phosphate. Uridine + Orthophosphate <=> Uracil + alpha-D-Ribose 1-phosphate (R01876, EC 2.4.2.2). Catalysed by pyrimidine-nucleoside phosphorylase: J4854_06450.
  Guanosine <=> alpha-D-Ribose 1-phosphate. Guanosine + Orthophosphate <=> Guanine + alpha-D-Ribose 1-phosphate (R02147, EC 2.4.2.1). Catalysed by purine-nucleoside phosphorylase: J4854_05355; purine-nucleoside phosphorylase: deoD (J4854_05370).
  5-Amino-6-(5'-phospho-D-ribitylamino)uracil <=> 5-Amino-6-(1-D-ribitylamino)uracil. 5-Amino-6-(5'-phospho-D-ribitylamino)uracil + H2O <=> 5-Amino-6-(1-D-ribitylamino)uracil + Orthophosphate (R07280, EC 3.1.3.104). Catalysed by 5-amino-6-(5-phospho-D-ribitylamino)uracil phosphatase: J4854_02380.
  Riboflavin <=> FMN. ATP + Riboflavin <=> ADP + FMN (R00549, EC 2.7.1.26). Catalysed by riboflavin kinase / FMN adenylyltransferase: J4854_04415.
  FMN <=> FAD. ATP + FMN <=> Diphosphate + FAD (R00161, EC 2.7.7.2). Catalysed by riboflavin kinase / FMN adenylyltransferase: J4854_04415.
  Adenylyl-[sulfur-carrier protein] <=> Thiocarboxy-[sulfur-carrier protein]. [Enzyme]-S-sulfanylcysteine + Adenylyl-[sulfur-carrier protein] + Reduced acceptor <=> AMP + Thiocarboxy-[sulfur-carrier protein] + [Enzyme]-cysteine + Acceptor (R07461, EC 2.8.1.4). Catalysed by tRNA uracil 4-sulfurtransferase: thiI (J4854_06660).
  Nicotinate D-ribonucleotide <=> Deamino-NAD+. ATP + Nicotinate D-ribonucleotide <=> Diphosphate + Deamino-NAD+ (R03005, EC 2.7.7.1, 2.7.7.18). Catalysed by nicotinate-nucleotide adenylyltransferase: J4854_02900; HTH-type transcriptional regulator, transcriptional repressor of NAD biosynthesis genes: J4854_09715.
  Deamino-NAD+ <=> NAD+. ATP + Deamino-NAD+ + Ammonia <=> AMP + Diphosphate + NAD+ (R00189, EC 6.3.1.5). Catalysed by NAD+ synthase: nadE (J4854_02565).
  L-Leucine <=> 4-Methyl-2-oxopentanoate. L-Leucine + 2-Oxoglutarate <=> 4-Methyl-2-oxopentanoate + L-Glutamate (R01090, EC 2.6.1.42). Catalysed by branched-chain amino acid aminotransferase: J4854_05510.
  D-Fructose 6-phosphate <=> D-Mannose 6-phosphate. D-Mannose 6-phosphate <=> D-Fructose 6-phosphate (R00772, EC 5.3.1.8). Catalysed by mannose-6-phosphate isomerase: manA (J4854_08510).
  Pyruvate <=> L-Alanine. L-Alanine + 2-Oxoglutarate <=> Pyruvate + L-Glutamate (R00258, EC 2.6.1.2). Catalysed by alanine-synthesizing transaminase: J4854_08455.

Name of this pathway: Metabolic pathways - Streptococcus lactarius
KEGG pathway slat01100
